One subsystem of AGORA2 Acinetobacter sp ATCC 27244, a genome-scale metabolic model of Acinetobacter sp ATCC 27244, version 2.01: 8 reactions and 2 genes.

1. Glycerone Phosphate Phosphohydrolase (Fostamatinib), periplasmatic
   O2 [periplasm] + R788 (Fostamatinib) [periplasm] => CO2 [periplasm] + H+ [cytosol] + phosphate [cytosol] + R406 [periplasm]

2. Chloramphenicol Microbiota nitroreduction
   Chloramphenicol + H+ + NADPH <=> H2O + NADP+ + Nitrosochloramphenicol  (cytosol)
   Genes: 525244.5.1214.peg or 525244.5.138.peg

3. Chloramphenicol Microbiota nitroreduction, periplasmatic
   Chloramphenicol [periplasm] + H+ [cytosol] + NADPH [cytosol] <=> H2O [cytosol] + NADP+ [cytosol] + Nitrosochloramphenicol [periplasm]

4. Clonazepam Microbiota nitroreduction
   Clonazepam + 3 H+ + 3 NADPH <=> 7-Aminoclonazepam + 2 H2O + 3 NADP+  (cytosol)
   Genes: 525244.5.1214.peg or 525244.5.138.peg

5. Clonazepam Microbiota nitroreduction, periplasmatic
   Clonazepam [periplasm] + 3 H+ [cytosol] + 3 NADPH [cytosol] <=> 7-Aminoclonazepam [periplasm] + 2 H2O [cytosol] + 3 NADP+ [cytosol]

6. Nitrazepam Microbiota nitroreduction
   3 H+ + 3 NADPH + Nitrazepam, Benzalin, Neozepam <=> 7-Amino Nitrozepam + 2 H2O + 3 NADP+  (cytosol)
   Genes: 525244.5.1214.peg or 525244.5.138.peg

7. Nitrazepam Microbiota nitroreduction, irreversible, periplasmatic
   3 H+ [periplasm] + 3 NADPH [cytosol] + Nitrazepam, Benzalin, Neozepam [periplasm] => 7-Amino Nitrozepam [periplasm] + 2 H2O [periplasm] + 3 NADP+ [cytosol]

8. NAD(P) transhydrogenase, periplasmatic, EC 1.6.1.1
   2 H+ [periplasm] + NADH [cytosol] + NADP+ [cytosol] => 2 H+ [cytosol] + NAD+ [cytosol] + NADPH [cytosol]

Genes: 525244.5.1214.peg, 525244.5.138.peg

Subsystem: Drug metabolism